SRR9220731.asm1 (Gibbons-Lab/2021_microbiome_course_data): Galactose metabolism
Organism: an organism or community that the file does not name
3 reactions and 2 genes.
The model file names no subsystems; reactions are grouped by the subsystem or pathway that their identifiers have in BiGG, VMH, KEGG or MetaCyc, so a group may be only a fragment of its pathway.

1. Galactose-6-phosphate isomerase (GAL6PI)
   D-Galactose 6-phosphate <-> D-Tagatose 6-phosphate  (cytosol)

2. Galactose 1 phosphate uridylyltransferase (GALT), EC 2.7.7.10, 2.7.7.64
   Alpha-D-Galactose 1-phosphate + H+ + UTP <-> Diphosphate + UDPgalactose  (cytosol)
   Genes: k141_23_100

3. Raffinose galactohydrolase (RAFGH), EC 3.2.1.22
   H2O + Raffinose -> D-Galactose + Sucrose  (cytosol)
   Genes: k141_19_7

Genes: k141_23_100, k141_19_7